Propanoate metabolism in Thioalkalivibrio nitratireducens DSM 14787
Subsystem of KBase model GCF_000321415.2, a genome-scale metabolic model of Thioalkalivibrio nitratireducens DSM 14787. It holds 7 reactions and 5 genes.
The model file names no subsystems; reactions are grouped by the subsystem or pathway that their identifiers have in BiGG, VMH, KEGG or MetaCyc, so a group may be only a fragment of its pathway.

reaction | equation | compartment | EC | gene rule | PMID
propanoyl-CoA:oxaloacetate C-propanoyltransferase (thioester-hydrolysing, 1-carboxyethyl-forming) | CoA + H+ + 2-Methylcitrate <-> H2O + Oxaloacetate + Propionyl-CoA | cytosol | 2.3.3.5, 4.1.3.31 | TVNIR_RS15805 | -
Propanoate:CoA ligase (ADP-forming) | ATP + CoA + Propionate <-> ADP + Phosphate + Propionyl-CoA | cytosol | 6.2.1.13 | TVNIR_RS14625 | -
(2S,3R)-3-hydroxybutane-1,2,3-tricarboxylate pyruvate-lyase (succinate-forming) | Methylisocitrate <-> Pyruvate + Succinate | cytosol | 4.1.3.30 | TVNIR_RS15800 | -
ATP:propanoate adenylyltransferase | PPi + Propionyladenylate -> ATP + Propionate | cytosol | 6.2.1.1, 6.2.1.17 | TVNIR_RS14625 | -
Propionyladenylate:CoA propionyltransferase | CoA + Propionyladenylate -> AMP + H+ + Propionyl-CoA | cytosol | 6.2.1.1, 6.2.1.17 | TVNIR_RS14625 | -
2-Hydroxybutane-1,2,3-tricarboxylate hydro-lyase | 2-Methylcitrate <-> H2O + cis-2-Methylaconitate | cytosol | 4.2.1.79 | TVNIR_RS15810 | -
(2S,3R)-3-Hydroxybutane-1,2,3-tricarboxylate hydro-lyase | Methylisocitrate <-> H2O + cis-2-Methylaconitate | cytosol | 4.2.1.99 | TVNIR_RS07390 | -

Genes: TVNIR_RS15805, TVNIR_RS15800, TVNIR_RS14625, TVNIR_RS15810, TVNIR_RS07390